Cardiolipin Biosynthesis CL(i-14:0/i-15:0/i-14:0/i-24:0) (SMP0062780, PW063735)

Organism: Homo sapiens
Category: Disease

Description
Cardiolipin (CL) is an important component of the inner mitochondrial membrane where it constitutes about 20% of the total lipid composition. It is essential for the optimal function of numerous enzymes that are involved in mitochondrial energy metabolism. (Wikipedia) Cardiolipin biosynthesis occurs mainly in the mitochondria, but there also exists an alternative synthesis route for CDP-diacylglycerol that takes place in the endoplasmic reticulum. This second route may supplement this pathway. All membrane-localized enzymes are coloured dark green in the image. First, dihydroxyacetone phosphate (or glycerone phosphate) from glycolysis is used by the cytosolic enzyme glycerol-3-phosphate dehydrogenase [NAD(+)] to synthesize sn-glycerol 3-phosphate. Second, the mitochondrial outer membrane enzyme glycerol-3-phosphate acyltransferase esterifies an acyl-group to the sn-1 position of sn-glycerol 3-phosphate to form 1-acyl-sn-glycerol 3-phosphate (lysophosphatidic acid or LPA). Third, the enzyme 1-acyl-sn-glycerol-3-phosphate acyltransferase converts LPA into phosphatidic acid (PA or 1,2-diacyl-sn-glycerol 3-phosphate) by esterifying an acyl-group to the sn-2 position of the glycerol backbone. PA is then transferred to the inner mitochondrial membrane to continue cardiolipin synthesis. Fourth, magnesium-dependent phosphatidate cytidylyltransferase catalyzes the conversion of PA into CDP-diacylglycerol. Fifth, CDP-diacylglycerol--glycerol-3-phosphate 3-phosphatidyltransferase synthesizes phosphatidylglycerophosphate (PGP). Sixth, phosphatidylglycerophosphatase and protein-tyrosine phosphatase dephosphorylates PGP to form phosphatidylglycerol (PG). Last, cardiolipin synthase catalyzes the synthesis of cardiolipin by transferring a phosphatidyl group from a second CDP-diacylglycerol to PG. It requires a divalent metal cation cofactor. Newly synthesized cardiolipins undergo remodeling, a process carried out by the enzyme tafazzin. A mutated tafazzin gene disrupts this post-synthetic remodeling and causes Barth syndrome (BTHS), an X-linked human disease (PMID: 16973164). BTHS patients seem to lack acyl specificity and consequently, many potential cardiolipin species can exist (PMID: 16226238).

Proteins
Phosphatidate cytidylyltransferase 2 (CDS2, O95674); Cardiolipin synthase (CRLS1, Q9UJA2); CDP-diacylglycerol--glycerol-3-phosphate 3-phosphatidyltransferase, mitochondrial (PGS1, Q32NB8); Glycerol-3-phosphate acyltransferase 1, mitochondrial (GPAM, Q9HCL2); Glycerol-3-phosphate dehydrogenase [NAD(+)], cytoplasmic (GPD1, P21695); Phosphatidylglycerophosphatase and protein-tyrosine phosphatase 1 (PTPMT1, Q8WUK0); 1-acyl-sn-glycerol-3-phosphate acyltransferase epsilon (AGPAT5, Q9NUQ2)

Metabolites
CDP-DG(i-14:0/i-15:0); CDP-DG(i-14:0/i-24:0); CL(i-14:0/i-15:0/i-14:0/i-24:0); Coenzyme A; Cytidine monophosphate; Cytidine triphosphate; Dihydroxyacetone phosphate; Glycerol 3-phosphate; Hydrogen Ion; Isopentadecanoyl-CoA; Isotetradecanoyl-CoA; LPA(i-14:0/0:0); NAD; NADH; PA(i-14:0/i-15:0); PG(i-14:0/i-15:0); PGP(i-14:0/i-15:0); Phosphate; Pyrophosphate; Water

Reactions
1. NADH + Dihydroxyacetone phosphate + Hydrogen Ion => NAD + Glycerol 3-phosphate; catalyst: Glycerol-3-phosphate dehydrogenase [NAD(+)], cytoplasmic (GPD1)
2. Isotetradecanoyl-CoA + Glycerol 3-phosphate => Coenzyme A + LPA(i-14:0/0:0); catalyst: Glycerol-3-phosphate acyltransferase 1, mitochondrial (GPAM)
3. LPA(i-14:0/0:0) + Isopentadecanoyl-CoA => Coenzyme A + PA(i-14:0/i-15:0); catalyst: 1-acyl-sn-glycerol-3-phosphate acyltransferase epsilon (AGPAT5)
4. Cytidine triphosphate + PA(i-14:0/i-15:0) => CDP-DG(i-14:0/i-15:0) + Pyrophosphate; catalyst: Phosphatidate cytidylyltransferase 2 (CDS2); EC 2.7.7.41
5. CDP-DG(i-14:0/i-15:0) + Glycerol 3-phosphate => PGP(i-14:0/i-15:0) + Cytidine monophosphate; catalyst: CDP-diacylglycerol--glycerol-3-phosphate 3-phosphatidyltransferase, mitochondrial (PGS1); EC 2.7.8.5
6. PGP(i-14:0/i-15:0) + Water => PG(i-14:0/i-15:0) + Phosphate; catalyst: Phosphatidylglycerophosphatase and protein-tyrosine phosphatase 1 (PTPMT1)
7. PG(i-14:0/i-15:0) + CDP-DG(i-14:0/i-24:0) => Cytidine monophosphate + CL(i-14:0/i-15:0/i-14:0/i-24:0); catalyst: Cardiolipin synthase (CRLS1)

Linked pathways
Glycolysis via Dihydroxyacetone phosphate

References
PMID 16678169, PMID 21173190, PMID 22409430, PMID 18238778, PMID 16460752, PMID 24549054, PMID 7772607, PMID 14702039, PMID 17974005